Reactions with no subsystem in Fructobacillus pseudoficulneus DSM 15468
Subsystem of EMBL GEMs Fructobacillus pseudoficulneus DSM 15468, a genome-scale metabolic model of Fructobacillus pseudoficulneus DSM 15468. It holds 11 reactions and 7 genes.

reaction | equation | compartment | EC | gene rule | PMID
FLDO: NAD(P)H-flavin oxidoreductase | Reduced FMN + Nicotinamide adenine dinucleotide phosphate => FMN + H+ + Nicotinamide adenine dinucleotide phosphate - reduced | cytosol | 1.5.1.39 | - | -
HMGCOASi: Hydroxymethylglutaryl CoA synthase (ir) | Acetoacetyl-CoA + Acetyl-CoA + H2O => Coenzyme A + H+ + Hydroxymethylglutaryl CoA | cytosol | 2.3.3.10 | WP_059375259.1 | -
HMGCOARi: Hydroxymethylglutaryl CoA reductase (ir) | 2 H+ + 2 Nicotinamide adenine dinucleotide phosphate - reduced + Hydroxymethylglutaryl CoA => Coenzyme A + 2 Nicotinamide adenine dinucleotide phosphate + R Mevalonate | cytosol | 1.1.1.34 | WP_059378321.1 | -
HOPNTAL3 | 4-Hydroxy-2-oxopentanoate => Acetaldehyde + Pyruvate | cytosol | 4.1.3.39 | - | -
ICH: IMP cyclohydrolase | 5-Formamido-1-(5-phospho-D-ribosyl)imidazole-4-carboxamide => H2O + IMP | cytosol | 3.5.4.10 | WP_059378811.1 | -
NCTPPRT: Nicotinate phosphoribosyltransferase | Nicotinate D-ribonucleotide + Diphosphate <=> H+ + Nicotinate + 5-Phospho-alpha-D-ribose 1-diphosphate | cytosol | - | WP_082138804.1 | -
PGM_1: Phosphoglycerate mutase | 3-Phospho-D-glycerate <=> D-Glycerate 2-phosphate | cytosol | 5.4.2.12 | WP_059377237.1 | -
SCYSSL_1: SCYSSL | 2 Reduced glutathione + S-Sulfo-L-cysteine <=> L-Cysteine + Oxidized glutathione + H+ + Sulfite | cytosol | - | - | -
SHSL1_1: O succinylhomoserine lyase  L cysteine | L-Cysteine + O-Succinyl-L-homoserine => H+ + Succinate + L Cystathionine | cytosol | - | WP_059378097.1 | -
CYSTL_1: Cystathionine b lyase | H2O + L Cystathionine => L-Homocysteine + Ammonium + Pyruvate | cytosol | - | WP_059378099.1 | -
Growth: Biomass reaction | 0.000215957 10-Formyltetrahydrofolate + 0.497466 L-Alanine + 0.000215957 S-Adenosyl-L-methionine + 0.286451 L-Arginine + 0.233442 L-Asparagine + 0.233442 L-Aspartate + 52.4155 ATP + 0.00504062 Calcium + 0.00504062 Chloride + 0.000557809 Coenzyme A + 9.68419e-05 Co2+ + 0.129292 CTP + 0.000686609 Cu2+ + 0.0886878 L-Cysteine + 0.0253397 DATP + 0.0261638 DCTP + 0.0261638 DGTP + 0.0253397 DTTP + 0.000215957 Flavin adenine dinucleotide oxidized + 0.00650293 Fe2+ + 0.00756142 Fe3+ + 0.254849 L-Glutamine + 0.254849 L-Glutamate + 0.59329 Glycine + 0.208303 GTP + 47.0666 H2O + 0.0917461 L-Histidine + 0.281354 L-Isoleucine + 0.189029 Potassium + 0.436303 L-Leucine + 0.332324 L-Lysine + 0.148832 L-Methionine + 0.00840103 Magnesium + 0.000215957 5,10-Methylenetetrahydrofolate + 0.000669178 Mn2+ + 9.68419e-05 Menaquinol 8 + 0.00177318 Nicotinamide adenine dinucleotide + 0.000432883 Nicotinamide adenine dinucleotide phosphate + 0.179414 L-Phenylalanine + 0.214074 L-Proline + 0.000215957 Pyridoxal 5'-phosphate + 0.000215957 Riboflavin + 0.208977 L-Serine + 0.004201 Sulfate + 0.000215957 5,6,7,8-Tetrahydrofolate + 0.000215957 Thiamine diphosphate + 0.245675 L-Threonine + 0.0550478 L-Tryptophan + 0.133541 L-Tyrosine + 0.0968419 Undecaprenyl-diphospho-N-acetylmuramoyl-(N-acetylglucosamine)-L-ala-D-glu-meso-2,6-diaminopimeloyl-D-ala-D-ala + 0.139553 UTP + 0.409798 L-Valine + 0.000330231 Zinc => 52.2462 ADP + 52.2462 H+ + 52.242 Phosphate + 0.749462 Diphosphate | cytosol | - | - | -